Biosynthesis of unsaturated fatty acids in Brachyspira pilosicoli B2904
Subsystem of Path2Models BMID000000142415, a genome-scale metabolic model of Brachyspira pilosicoli B2904. It holds 5 reactions and 5 genes.
The model assigns no subsystems; reactions are grouped by the KEGG pathway of their KEGG reaction, so a group may be only a fragment of its pathway. Arrows are two-way because the pipeline did not curate directions.

1. R07764, EC 4.2.1.134
   H2O + (2E)-Octadecenoyl-[acp] <-> 3-Hydroxyoctadecanoyl-[acp]  (intracellular)
   Genes: B2904_orf2158

2. R07763, EC 1.1.1.100
   H(+) + 3-Oxostearoyl-[acp] + NADPH <-> 3-Hydroxyoctadecanoyl-[acp] + NADP(+)  (intracellular)
   Genes: B2904_orf838

3. R07759, EC 1.1.1.-, 1.1.1.211, 1.1.1.330
   H(+) + 3-oxooctadecanoyl-CoA(4-) + NADPH <-> 3-hydroxyoctadecanoyl-CoA(4-) + NADP(+)  (intracellular)
   Genes: B2904_orf838

4. R07762, EC 2.3.1.179, 2.3.1.199, 2.3.1.41
   CO(2) + 3-Oxostearoyl-[acp] + holo-[acyl-carrier protein] <-> carboxyacetyl-[acyl-carrier protein] + palmitoyl-[acyl-carrier protein]  (intracellular)
   Genes: B2904_orf840

5. Palmitoyl-CoA hydrolase, EC 3.1.2.2, 3.1.2.22
   H2O + palmitoyl-CoA <-> H(+) + palmitate + CoA  (intracellular)
   Genes: B2904_orf1790 or B2904_orf479